Alanine and Aspartate Metabolism in Bacillus subtilis subsp. subtilis str. 168
Subsystem of NtH1_transposed_filled_constrained (YahyaFarooqi/AntiGEM), a genome-scale metabolic model of Bacillus subtilis subsp. subtilis str. 168. It holds 4 reactions and 6 genes.
The model file names no subsystems; reactions are grouped by the subsystem or pathway that their identifiers have in BiGG, VMH, KEGG or MetaCyc, so a group may be only a fragment of its pathway.

- L-Alanine <-> D-Alanine in the cytosol. Alanine racemase (EC 5.1.1.1), encoded by alrA.
- 2-Oxoglutarate + L-Alanine <-> L-Glutamate + Pyruvate in the cytosol. L-alanine transaminase (EC 2.6.1.2), encoded by yugH.
- 2-Oxoglutarate + L-Aspartate <-> L-Glutamate + Oxaloacetate in the cytosol. Aspartate transaminase (EC 2.6.1.1), encoded by aspB.
- L-Aspartate + ATP + L-Glutamine + H2O -> AMP + L-Asparagine + L-Glutamate + H+ + Diphosphate in the cytosol. Asparagine synthase (glutamine-hydrolysing) (EC 6.3.5.4), encoded by asnB or asnO or asnH.

Genes: alrA, yugH, asnB, asnO, asnH, aspB